One subsystem of 1598.864 (emmamglass/ProbioticsAndWomensHealth), a genome-scale metabolic model of Limosilactobacillus reuteri: 36 reactions and 40 genes.
The model file names no subsystems; reactions are grouped by the subsystem or pathway that their identifiers have in BiGG, VMH, KEGG or MetaCyc, so a group may be only a fragment of its pathway.
Identifiers like ncn:BZZ01_15460 are KEGG genes, often of other species, which seem to stand in for this genome's matching genes.

1. (S)-4-Amino-5-oxopentanoate 4,5-aminomutase, EC 5.4.3.8
   L-Glutamate1-semialdehyde <-> 5-Aminolevulinate  (cytosol)
   Genes: ncn:BZZ01_15460 or lre:Lreu_1700

2. 5-Aminolevulinate hydro-lyase(adding 5-aminolevulinate and, EC 4.2.1.24
   2 5-Aminolevulinate -> 2 H2O + H+ + Porphobilinogen  (cytosol)
   Genes: lre:Lreu_1701

3. (4-[2-carboxyethyl]-3-[carboxymethyl]pyrrol-2-yl)methyltransferase (hydrolysing), EC 2.5.1.61, 4.3.1.8
   4 Porphobilinogen + H2O -> 4 NH3 + Hydroxymethylbilane  (cytosol)
   Genes: lre:Lreu_1702

4. Hydroxymethylbilane hydro-lyase(cyclizing), EC 4.2.1.75
   Hydroxymethylbilane <-> UroporphyrinogenIII + H2O  (cytosol)
   Genes: lre:Lreu_1712 or lcy:LC20004_04250

5. Uroporphyrinogen Methyltransferase, EC 2.1.1.107
   2 S-Adenosyl-L-methionine + UroporphyrinogenIII <-> 2 S-Adenosyl-homocysteine + H+ + Precorrin 2  (cytosol)
   Genes: lre:Lreu_1712

6. S-Adenosyl-L-methionine:precorrin-4 C20-methyltransferase, EC 2.1.1.130
   S-Adenosyl-L-methionine + Precorrin 2 <-> Precorrin 3A + S-Adenosyl-homocysteine + H+  (cytosol)
   Genes: lre:Lreu_1710

7. S-adenosyl-L-methionine:cobalt-factor-II C20-methyltransferase, EC 2.1.1.151
   Cobalt-precorrin 2 + S-Adenosyl-L-methionine <-> Cobalt-factor III + S-Adenosyl-homocysteine + H+  (cytosol)
   Genes: lre:Lreu_1710

8. S-Adenosyl-L-Methionine:Cobalt-Precorrin-5B (C1)-Methyltransferase, EC 2.1.1.195
   Cobalt-precorrin 5B + S-Adenosyl-L-methionine <-> Cobalt-precorrin 6 + S-Adenosyl-homocysteine + H+  (cytosol)
   Genes: lre:Lreu_1719 or pth:PTH_0951 or fpa:FPR_29210 or fpr:FP2_02770

9. S-Adenosyl-L-methionine:precorrin-3B C17-methyltransferase, EC 2.1.1.131
   Precorrin 3B + S-Adenosyl-L-methionine <-> Precorrin 4 + S-Adenosyl-homocysteine + 2 H+  (cytosol)
   Genes: lre:Lreu_1714

10. precorrin-3B C17-methyltransferase, EC 2.1.1.131
   Cobalt-precorrin 3 + S-Adenosyl-L-methionine <-> Cobalt-precorrin 4 + S-Adenosyl-homocysteine + H+  (cytosol)
   Genes: lre:Lreu_1714

11. S-adenosyl-L-methionine:precorrin-4 C11 methyltransferase, EC 2.1.1.133
   S-Adenosyl-L-methionine + Precorrin 4 <-> Precorrin 5 + S-Adenosyl-homocysteine + H+  (cytosol)
   Genes: lre:Lreu_1716

12. Precorrin-4 C11-Methyltransferase, EC 2.1.1.133
   S-Adenosyl-L-methionine + Cobalt-precorrin 4 <-> S-Adenosyl-homocysteine + Cobalt-precorrin 5  (cytosol)
   Genes: lre:Lreu_1716

13. Cobalt-Precorrin5A Hydrolase, EC 3.7.1.12
   Cobalt-precorrin 5 + H2O <-> H+ + Acetaldehyde + Cobalt-precorrin 5B  (cytosol)
   Genes: lre:Lreu_1715

14. precorrin-6A reductase, EC 1.3.1.54
   NADPH + 2 H+ + Cobalt-precorrin 6 <-> Cobalt-precorrin 6B + NADP  (cytosol)
   Genes: lre:Lreu_1713

15. S-Adenosyl-L-methionine:uroporphyrin-III C-methyltransferase, EC 1.3.1.76
   NAD + Precorrin 2 <-> NADH + 2 H+ + Sirohydrochlorin  (cytosol)
   Genes: lre:Lreu_1704

16. Anaerobic Cobalt Chelatase, EC 4.99.1.3
   Co2+ + Sirohydrochlorin <-> 2 H+ + Cobalt-precorrin 2  (cytosol)
   Genes: lre:Lreu_1711 or lgo:JCM16774_2166 or kal:KALB_1452

17. Sirohydrochlorin Ferrochelatase, EC 4.99.1.4
   Fe2+ + Sirohydrochlorin <-> Siroheme + 2 H+  (cytosol)
   Genes: lre:Lreu_1704

18. ATP:cobinamide Cobeta-adenosyltransferase, EC 2.5.1.17
   Cobinamide + ATP <-> Triphosphate + Adenosyl cobinamide  (cytosol)
   Genes: tto:Thethe_02117 or lre:Lreu_1737 or lre:Lreu_1725 or ssab:SSABA_v1c00830

19. ATP:cob(I)yrinic acid-a,c-diamide Cobeta-adenosyltransferase, EC 2.5.1.17
   Cob(I)yrinate diamide + ATP <-> Adenosyl cobyrinate diamide + Triphosphate  (cytosol)
   Genes: tto:Thethe_02117 or lre:Lreu_1737 or lre:Lreu_1725 or ssab:SSABA_v1c00830

20. Atp:Cob(I)Alamin Co-Beta-Adenosyltransferase, EC 2.5.1.17
   Cbl + ATP <-> Calomide + Triphosphate  (cytosol)
   Genes: tto:Thethe_02117 or lre:Lreu_1737 or lre:Lreu_1725 or ssab:SSABA_v1c00830

21. Cobs, EC 2.7.8.26
   Adenosylcobinamide-GDP + alpha-Ribazole <-> H+ + GMP + Calomide  (cytosol)
   Genes: lre:Lreu_1698

22. adenosylcobyric acid synthase (glutamine-hydrolysing), EC 6.3.5.10
   4 H2O + 4 ATP + 4 L-Glutamine + Adenosyl cobyrinate diamide <-> Adenosylcobyric acid + 4 ADP + 4 Phosphate + 4 L-Glutamate + 4 H+  (cytosol)
   Genes: mru:mru_1638 or lre:Lreu_1705

23. Cobyrinate:L-Glutamine Amido-Ligase (Adp-Forming), EC 6.3.5.11
   Cobyrinate + 2 H2O + 2 ATP + 2 L-Glutamine <-> Cob(II)yrinate diamide + 2 ADP + 2 Phosphate + 2 L-Glutamate + 2 H+  (cytosol)
   Genes: lre:Lreu_1722

24. rxn06887, EC 6.3.5.9
   Hydrogenobyrinate + 2 H2O + 2 ATP + 2 L-Glutamine <-> Hydrogenobyrinate diamide + 2 ADP + 2 Phosphate + 2 L-Glutamate + 2 H+  (cytosol)
   Genes: lre:Lreu_1722

25. Adenosylcobinamide-Phosphate Synthase, EC 6.3.1.10
   (R)-1-Aminopropan-2-yl phosphate + Adenosylcobyric acid + ATP <-> Adenosyl cobinamide phosphate + ADP + Phosphate + H+  (cytosol)
   Genes: lre:Lreu_1721

26. rxn04413, EC 2.7.1.156
   GTP + Adenosyl cobinamide <-> GDP + H+ + Adenosyl cobinamide phosphate  (cytosol)
   Genes: lre:Lreu_1699

27. Adenosyl cobinamide phosphate guanyltransferase, EC 2.7.7.62
   GTP + Adenosyl cobinamide phosphate <-> Adenosylcobinamide-GDP + PPi  (cytosol)
   Genes: lre:Lreu_1699

28. Adenosyl cobinamide kinase, EC 2.7.1.156
   Adenosyl cobinamide + ATP <-> Adenosyl cobinamide phosphate + ADP + H+  (cytosol)
   Genes: lre:Lreu_1699

29. adenosylcobyric acid:(R)-1-aminopropan-2-ol ligase (ADP-forming), EC 6.3.1.10
   1-Aminopropan-2-ol + ATP + Adenosylcobyric acid <-> Adenosyl cobinamide + ADP + Phosphate + H+  (cytosol)
   Genes: lre:Lreu_1721

30. CobT, EC 2.4.2.21
   Dimethylbenzimidazole + Nicotinate ribonucleotide <-> H+ + Niacin + alpha-Ribazole 5'-phosphate  (cytosol)
   Genes: lre:Lreu_1695 or bpl:BURPS1106A_1037 or bpsa:BBU_1201

31. alpha-ribazole 5-phosphate phosphatase, EC 3.1.3.73
   alpha-Ribazole 5'-phosphate + H2O -> alpha-Ribazole + Phosphate  (cytosol)
   Genes: lot:AXF11_05670 or thep:DYI95_010310 or aqg:HRU87_03200 or sri:SELR_20680 or lre:Lreu_1697

32. precorrin-6Y:NADP+ oxidoreductase, EC 1.3.1.54
   Precorrin 6B + NADP <-> Precorrin 6A + NADPH + H+  (cytosol)
   Genes: lre:Lreu_1713

33. precorrin-8X methylmutase, EC 5.4.1.2, 5.4.99.60
   Cobalt-precorrin 8 <-> H+ + Cobyrinate  (cytosol)
   Genes: lre:Lreu_1720

34. Precorrin 8X 11,12-methylmutase, EC 5.4.1.2, 5.4.99.61
   Precorrin 8 + 3 H+ <-> Hydrogenobyrinate  (cytosol)
   Genes: lre:Lreu_1720

35. FCLT, EC 4.99.1.1
   Protoporphyrin + Fe2+ <-> Heme + 2 H+  (cytosol)
   Genes: lre:Lreu_1554

36. L-threonine-O-3-phosphate carboxy-lyase, EC 4.1.1.81
   L-Threonine phosphate + H+ -> CO2 + (R)-1-Aminopropan-2-yl phosphate  (cytosol)
   Genes: lru:HMPREF0538_20910

Genes: ncn:BZZ01_15460, lre:Lreu_1700, lot:AXF11_05670, thep:DYI95_010310, aqg:HRU87_03200, sri:SELR_20680, lre:Lreu_1697, lre:Lreu_1710, lre:Lreu_1719, pth:PTH_0951, fpa:FPR_29210, fpr:FP2_02770, lre:Lreu_1721, lre:Lreu_1712, lcy:LC20004_04250, lre:Lreu_1711, lgo:JCM16774_2166, kal:KALB_1452, tto:Thethe_02117, lre:Lreu_1737, lre:Lreu_1725, ssab:SSABA_v1c00830, mru:mru_1638, lre:Lreu_1705, lre:Lreu_1722, lre:Lreu_1695, bpl:BURPS1106A_1037, bpsa:BBU_1201, lre:Lreu_1713, lre:Lreu_1720, lre:Lreu_1704, lre:Lreu_1554, lre:Lreu_1702, lre:Lreu_1714, lre:Lreu_1698, lre:Lreu_1715, lre:Lreu_1701, lre:Lreu_1699, lre:Lreu_1716, lru:HMPREF0538_20910

Subsystem: Porphyrin and chlorophyll metabolism